filtered-Reactions.tbl (DriesClose/Validation-PaRMMoSaHN): L-lysine degradation X
Organism: an organism or community that the file does not name
5 reactions and 4 genes.

reaction | equation | compartment | EC | gene rule | PMID
3-aminopropanal:NAD+ oxidoreductase | 2 H+ + NADH + beta-Alanine <=> H2O + NAD + 3-Aminopropanal | cytosol | 1.2.1.19, 1.5.1.35 | EGBHEG_04120 or EGBHEG_26430 or EGBHEG_26450 | -
5-Aminopentanoate:2-oxoglutarate aminotransferase | 2-Oxoglutarate + 5-Aminopentanoate <=> L-Glutamate + 5-Oxopentanoate | cytosol | 2.6.1.48 | EGBHEG_09505 | -
glutarate-semialdehyde:NAD+ oxidoreductase | H2O + NAD + 5-Oxopentanoate <=> 2 H+ + NADH + Glutarate | cytosol | 1.2.1.20 | EGBHEG_04120 or EGBHEG_26430 or EGBHEG_26450 | -
4-aminobutanal:NAD+ 1-oxidoreductase | H2O + NAD + 4-Aminobutanal => 2 H+ + NADH + GABA | cytosol | 1.2.1.19, 1.5.1.35 | EGBHEG_04120 or EGBHEG_26430 or EGBHEG_26450 | -
1-pyrroline dehydrogenase | 2 H2O + NAD + 1-Pyrroline => 2 H+ + NADH + GABA | cytosol | 1.2.1.19, 1.5.1.35 | EGBHEG_04120 or EGBHEG_26430 or EGBHEG_26450 | -

Genes: EGBHEG_04120, EGBHEG_26430, EGBHEG_26450, EGBHEG_09505